Murein Recycling in an organism or community that the file does not name
Subsystem of bin6_SPAdes_re-assembly_contigs.fa_assembly.RAST.mdl (vicru93/Community-scale-metabolic-modelling-in-AD), a genome-scale metabolic model of an organism or community that the file does not name. It holds 6 reactions and 8 genes.
The model file names no subsystems; reactions are grouped by the subsystem or pathway that their identifiers have in BiGG, VMH, KEGG or MetaCyc, so a group may be only a fragment of its pathway.

1. murein D,D-endopeptidase (murein4px4p) (periplasm) (rxn08895_c0)
   H2O + two disacharide linked murein units, tetrapeptide corsslinked tetrapeptide (A2pm->D-ala) (middle of chain) <-> two linked disacharide tetrapeptide murein units (uncrosslinked, middle of chain)  (cytosol)
   Genes: bin6_SPAdes_re-assembly_contigs.fa_assembly.RAST.CDS.2110 and bin6_SPAdes_re-assembly_contigs.fa_assembly.RAST.CDS.700 and bin6_SPAdes_re-assembly_contigs.fa_assembly.RAST.CDS.700_mRNA and bin6_SPAdes_re-assembly_contigs.fa_assembly.RAST.CDS.564_mRNA and bin6_SPAdes_re-assembly_contigs.fa_assembly.RAST.CDS.2110_mRNA and bin6_SPAdes_re-assembly_contigs.fa_assembly.RAST.CDS.564

2. N-Acetyl-D-glucosamine(anhydrous)N-Acetylmuramyl-tripeptide amidase (rxn08073_c0)
   H2O + N-Acetyl-D-glucosamine(anhydrous)N-Acetylmuramyl-tripeptide <-> L-alanine-D-glutamate-meso-2,6-diaminoheptanedioate + N-Acetyl-D-glucosamine(anhydrous)N-Acetylmuramic acid  (cytosol)
   Genes: bin6_SPAdes_re-assembly_contigs.fa_assembly.RAST.CDS.257_mRNA and bin6_SPAdes_re-assembly_contigs.fa_assembly.RAST.CDS.257

3. anhydrous-N-Acetylmuramyl-tripeptide amidase (rxn08123_c0)
   H2O + 1,6-anhydrous-N-Acetylmuramyl-tripeptide <-> L-alanine-D-glutamate-meso-2,6-diaminoheptanedioate + 1,6-anhydrous-N-Acetylmuramate  (cytosol)
   Genes: bin6_SPAdes_re-assembly_contigs.fa_assembly.RAST.CDS.257_mRNA and bin6_SPAdes_re-assembly_contigs.fa_assembly.RAST.CDS.257

4. anhydrous-N-Acetylmuramyl-tetrapeptide amidase (rxn08124_c0)
   H2O + 1,6-anhydrous-N-Acetylmuramyl-tetrapeptide <-> L-alanine-D-glutamate-meso-2,6-diaminoheptanedioate-D-alanine + 1,6-anhydrous-N-Acetylmuramate  (cytosol)
   Genes: bin6_SPAdes_re-assembly_contigs.fa_assembly.RAST.CDS.257_mRNA and bin6_SPAdes_re-assembly_contigs.fa_assembly.RAST.CDS.257

5. N-Acetyl-D-glucosamine(anhydrous)N-Acetylmuramyl-tetrapeptide amidase (rxn08076_c0)
   H2O + N-Acetyl-D-glucosamine(anhydrous)N-Acetylmuramyl-tetrapeptide <-> L-alanine-D-glutamate-meso-2,6-diaminoheptanedioate-D-alanine + N-Acetyl-D-glucosamine(anhydrous)N-Acetylmuramic acid  (cytosol)
   Genes: bin6_SPAdes_re-assembly_contigs.fa_assembly.RAST.CDS.257_mRNA and bin6_SPAdes_re-assembly_contigs.fa_assembly.RAST.CDS.257

6. murein D,D-endopeptidase (murein4px4px4p) (periplasm) (rxn08898_c0)
   H2O + three disacharide linked murein units (tetrapeptide crosslinked tetrapeptide (A2pm->D-ala) & tetrapeptide corsslinked tetrapeptide (A2pm->D-ala)) (middle of chain) <-> three disacharide linked murein units (tetrapeptide crosslinked tetrapeptide (A2pm->D-ala), one uncrosslinked tetrapaptide) (middle of chain)  (cytosol)
   Genes: bin6_SPAdes_re-assembly_contigs.fa_assembly.RAST.CDS.2110 and bin6_SPAdes_re-assembly_contigs.fa_assembly.RAST.CDS.700 and bin6_SPAdes_re-assembly_contigs.fa_assembly.RAST.CDS.700_mRNA and bin6_SPAdes_re-assembly_contigs.fa_assembly.RAST.CDS.564_mRNA and bin6_SPAdes_re-assembly_contigs.fa_assembly.RAST.CDS.2110_mRNA and bin6_SPAdes_re-assembly_contigs.fa_assembly.RAST.CDS.564

Genes: bin6_SPAdes_re-assembly_contigs.fa_assembly.RAST.CDS.2110, bin6_SPAdes_re-assembly_contigs.fa_assembly.RAST.CDS.700, bin6_SPAdes_re-assembly_contigs.fa_assembly.RAST.CDS.700_mRNA, bin6_SPAdes_re-assembly_contigs.fa_assembly.RAST.CDS.564_mRNA, bin6_SPAdes_re-assembly_contigs.fa_assembly.RAST.CDS.2110_mRNA, bin6_SPAdes_re-assembly_contigs.fa_assembly.RAST.CDS.564, bin6_SPAdes_re-assembly_contigs.fa_assembly.RAST.CDS.257_mRNA, bin6_SPAdes_re-assembly_contigs.fa_assembly.RAST.CDS.257